Path2Models BMID000000141093: Glycerophospholipid metabolism
Organism: Amycolatopsis mediterranei (strain U-32)
21 reactions and 43 genes.
The model assigns no subsystems; reactions are grouped by the KEGG pathway of their KEGG reaction, so a group may be only a fragment of its pathway. Arrows are two-way because the pipeline did not curate directions.

1. CDP-diacylglycerol:L-serine 3-phosphatidyltransferase, EC 2.7.8.8
   H(+) + CMP + 3-sn-phosphatidyl-L-serine ⇌ a CDP-diacylglycerol + L-serine  (intracellular)
   Genes: AMED_8564 or MetaCyc_GCZN_8490_MONOMER

2. CTP:phosphatidate cytidyltransferase, EC 2.7.7.41
   H(+) + diphosphate(3-) + a CDP-diacylglycerol ⇌ H(+) + a 1,2-diacylglycerol-3-phosphate + CTP(3-)  (intracellular)
   Genes: AMED_1977 or MetaCyc_GCZN_1982_MONOMER

3. acyl-CoA:1-acyl-sn-glycerol-3-phosphate 2-O-acyltransferase, EC 2.3.1.51
   a 1,2-diacylglycerol-3-phosphate + CoA ⇌ 1-acyl-sn-glycerol 3-phosphate + acyl-CoA  (intracellular)
   Genes: AMED_1049 or AMED_2457 or AMED_5998 or MetaCyc_GCZN_1055_MONOMER or MetaCyc_GCZN_1662_MONOMER or MetaCyc_GCZN_1738_MONOMER or MetaCyc_GCZN_2454_MONOMER or MetaCyc_GCZN_5949_MONOMER or MetaCyc_GCZN_6240_MONOMER

4. acyl-CoA:sn-glycerol-3-phosphate 1-O-acyltransferase, EC 2.3.1.15
   CoA + 1-acyl-sn-glycerol 3-phosphate ⇌ acyl-CoA + sn-glycerol 3-phosphate(2-)  (intracellular)

5. Phosphatidylglycerol cholinephosphohydrolase, EC 3.1.4.3
   H2O + sn-glycerol 3-phosphate(2-) ⇌ H(+) + 1,2-diacyl-sn-glycerol + sn-glycerol 3-phosphate(2-)  (intracellular)
   Genes: AMED_3228 or AMED_7590 or AMED_8964

6. Phosphatidylcholine cholinephosphohydrolase, EC 3.1.4.3
   H(+) + choline phosphate + 1,2-diacyl-sn-glycerol ⇌ a 1,2-diacyl-sn-glycero-3-phosphocholine + H2O  (intracellular)
   Genes: AMED_3228 or AMED_7590 or AMED_8964 or MetaCyc_GCZN_3219_MONOMER or MetaCyc_GCZN_7528_MONOMER or MetaCyc_GCZN_8891_MONOMER

7. Phosphatidylcholine phosphatidohydrolase, EC 3.1.4.4
   H(+) + a 1,2-diacylglycerol-3-phosphate + choline ⇌ a 1,2-diacyl-sn-glycero-3-phosphocholine + H2O  (intracellular)

8. Phosphatidylcholine 1-acylhydrolase, EC 3.1.1.32
   H(+) + 2-acylglycerophosphocholine + fatty acid anion ⇌ H(+) + a 1,2-diacyl-sn-glycero-3-phosphocholine + H2O  (intracellular)

9. Phosphatidylcholine 2-acylhydrolase, EC 3.1.1.4
   H(+) + fatty acid anion + 1-acylglycerophosphocholine ⇌ H(+) + a 1,2-diacyl-sn-glycero-3-phosphocholine + H2O  (intracellular)

10. Phosphatidylethanolamine ethanolaminephosphohydrolase, EC 3.1.4.3
   H2O + sn-glycero-3-phosphoethanolamine zwitterion ⇌ phosphoethanolamine + 1,2-diacyl-sn-glycerol  (intracellular)
   Genes: AMED_3228 or AMED_7590 or AMED_8964

11. ATP:1,2-diacylglycerol 3-phosphotransferase, EC 2.7.1.107
   H(+) + a 1,2-diacylglycerol-3-phosphate + ADP ⇌ ATP + 1,2-diacyl-sn-glycerol  (intracellular)
   Genes: MetaCyc_GCZN_4849_MONOMER or MetaCyc_GCZN_5329_MONOMER or MetaCyc_GCZN_7902_MONOMER

12. 1,2-diacyl-sn-glycerol 3-phosphate phosphohydrolase, EC 3.1.3.4, 3.1.3.81
   1,2-diacyl-sn-glycerol + phosphate ⇌ a 1,2-diacylglycerol-3-phosphate + H2O  (intracellular)
   Genes: MetaCyc_GCZN_226_MONOMER

13. sn-Glycero-3-phosphoethanolamine glycerophosphohydrolase, EC 3.1.4.2, 3.1.4.46
   H2O + sn-glycero-3-phosphoethanolamine zwitterion ⇌ H(+) + ethanolamine + sn-glycerol 3-phosphate(2-)  (intracellular)
   Genes: AMED_4724 or AMED_9087

14. L-1-phosphatidylethanolamine:L-serine phosphatidyltransferase, EC 2.7.8.29
   ethanolamine + 3-sn-phosphatidyl-L-serine ⇌ sn-glycero-3-phosphoethanolamine zwitterion + L-serine  (intracellular)
   Genes: AMED_8563

15. Phsophatidyl-L-serine carboxy-lyase, EC 4.1.1.65
   H(+) + 3-sn-phosphatidyl-L-serine ⇌ CO(2) + sn-glycero-3-phosphoethanolamine zwitterion  (intracellular)
   Genes: AMED_8563 or MetaCyc_GCZN_8489_MONOMER

16. sn-Glycerol-3-phosphate:NAD+ 2-oxidoreductase, EC 1.1.1.261, 1.1.1.8, 1.1.1.94
   H(+) + NADH(2-) + glycerone phosphate ⇌ sn-glycerol 3-phosphate(2-) + NAD(+)  (intracellular)
   Genes: AMED_1731

17. sn-Glycerol-3-phosphate:NADP+ 2-oxidoreductase, EC 1.1.1.261, 1.1.1.94
   H(+) + NADPH + glycerone phosphate ⇌ NADP(+) + sn-glycerol 3-phosphate(2-)  (intracellular)
   Genes: AMED_1731 or MetaCyc_GCZN_935_MONOMER or MetaCyc_GCZN_1739_MONOMER or MetaCyc_GCZN_4389_MONOMER or MetaCyc_GCZN_8346_MONOMER

18. sn-Glycerol-3-phosphate:(acceptor) 2-oxidoreductase, EC 1.1.5.3, 1.1.99.5
   H(+) + sn-glycerol 3-phosphate(2-) + FAD ⇌ H(+) + FADH2 + glycerone phosphate  (intracellular)
   Genes: AMED_0927 or AMED_4415 or AMED_8419

19. sn-Glycero-3-phosphocholine glycerophosphohydrolase, EC 3.1.4.2, 3.1.4.46
   H2O + L-alpha-glycerophosphocholine ⇌ H(+) + sn-glycerol 3-phosphate(2-) + choline  (intracellular)
   Genes: AMED_4724 or AMED_9087

20. CDP-diacylglycerol:sn-glycerol-3-phosphate 3-phosphatidyltransferase, EC 2.7.8.5
   H(+) + CMP + 3-(3-sn-phosphatidyl)-sn-glycerol 1-phosphate ⇌ a CDP-diacylglycerol + sn-glycerol 3-phosphate(2-)  (intracellular)
   Genes: AMED_4080 or AMED_4992 or AMED_5324 or AMED_6283 or MetaCyc_GCZN_4060_MONOMER or MetaCyc_GCZN_4961_MONOMER or MetaCyc_GCZN_5291_MONOMER or MetaCyc_GCZN_6231_MONOMER

21. Phosphatidylglycerophosphate phosphohydrolase, EC 3.1.3.27
   H2O + 3-(3-sn-phosphatidyl)-sn-glycerol 1-phosphate ⇌ sn-glycerol 3-phosphate(2-) + phosphate  (intracellular)

Genes: AMED_8564, MetaCyc_GCZN_8490_MONOMER, AMED_1049, AMED_2457, AMED_5998, MetaCyc_GCZN_1055_MONOMER, MetaCyc_GCZN_1662_MONOMER, MetaCyc_GCZN_1738_MONOMER, MetaCyc_GCZN_2454_MONOMER, MetaCyc_GCZN_5949_MONOMER, MetaCyc_GCZN_6240_MONOMER, AMED_3228, AMED_7590, AMED_8964, MetaCyc_GCZN_3219_MONOMER, MetaCyc_GCZN_7528_MONOMER, MetaCyc_GCZN_8891_MONOMER, AMED_4724, AMED_9087, AMED_1731, MetaCyc_GCZN_935_MONOMER, MetaCyc_GCZN_1739_MONOMER, MetaCyc_GCZN_4389_MONOMER, MetaCyc_GCZN_8346_MONOMER, AMED_0927, AMED_4415, AMED_8419, AMED_1977, MetaCyc_GCZN_1982_MONOMER, AMED_8563, MetaCyc_GCZN_8489_MONOMER, AMED_4080, AMED_4992, AMED_5324, AMED_6283, MetaCyc_GCZN_4060_MONOMER, MetaCyc_GCZN_4961_MONOMER, MetaCyc_GCZN_5291_MONOMER, MetaCyc_GCZN_6231_MONOMER, MetaCyc_GCZN_4849_MONOMER, MetaCyc_GCZN_5329_MONOMER, MetaCyc_GCZN_7902_MONOMER, MetaCyc_GCZN_226_MONOMER